R_gnavus (DriesClose/Validation-PaRMMoSaHN): rosmarinic acid biosynthesis II
Organism: an organism or community that the file does not name
4 reactions and 1 gene.

reaction | equation | compartment | EC | gene rule | PMID
Phenyllactate:NAD+ oxidoreductase | NAD + PLCT ⇌ H+ + NADH + Phenylpyruvate | cytosol | 1.1.1.110, 1.1.1.222 | BPNJPA_10675 | -
Phenyllactate:NADP+ oxidoreductase | NADP + PLCT ⇌ H+ + NADPH + Phenylpyruvate | cytosol | 1.1.1.110, 1.1.1.222 | BPNJPA_10675 | -
4-hydroxyphenyllactate:NAD+ oxidoreductase | NAD + HPL ⇌ H+ + NADH + p-hydroxyphenylpyruvate | cytosol | 1.1.1.110, 1.1.1.222 | BPNJPA_10675 | -
4-Hydroxyphenyllactate:NADP+ oxidoreductase | NADP + HPL ⇌ H+ + NADPH + p-hydroxyphenylpyruvate | cytosol | 1.1.1.110, 1.1.1.222 | BPNJPA_10675 | -